De Novo Triacylglycerol Biosynthesis TG(14:0/18:1(9Z)/20:0) (SMP0095774, PW096797)

Organism: Drosophila melanogaster
Category: Metabolite Pathway / Metabolic

Description
A triglyceride (TG, triacylglycerol, TAG, or triacylglyceride) is an ester derived from glycerol and three fatty acids. Triglycerides are the main constituents of body fat in humans and other animals, as well as vegetable fat (Wikipedia). De novo biosynthesis of triglycerides is also known as the phosphatidic acid pathway. All membrane-localized enzymes are coloured dark green in the image. First, dihydroxyacetone phosphate (or glycerone phosphate) from glycolysis is used by the cytoplasmic enzyme glycerol-3-phosphate dehydrogenase [NAD(+)] to synthesize sn-glycerol 3-phosphate. Second, the mitochondrial outer membrane enzyme glycerol-3-phosphate acyltransferase esterifies an acyl-group to the sn-1 position of sn-glycerol 3-phosphate to form 1-acyl-sn-glycerol 3-phosphate (lysophosphatidic acid or LPA). The next three steps are localized to the endoplasmic reticulum membrane. The enzyme 1-acyl-sn-glycerol-3-phosphate acyltransferase converts LPA into phosphatidic acid (1,2-diacyl-sn-glycerol 3-phosphate) by esterifying an acyl-group to the sn-2 position of the glycerol backbone. Next, phosphatidate phosphatase catalyzes the conversion of phosphatidic acid into diacylglycerol. Last, the enzyme diacylglycerol O-acyltransferase synthesizes triacylglycerol from diacylglycerol and a fatty acyl-CoA.

Steps
1. NADH + Dihydroxyacetone phosphate + Hydrogen Ion => NAD + Glycerol 3-phosphate; enzyme: Glycerol-3-phosphate dehydrogenase [NAD(+)], cytoplasmic (Gpdh)
2. Tetradecanoyl-CoA + Glycerol 3-phosphate => Coenzyme A + LPA(14:0/0:0); enzyme: BcDNA.GH07066 (mino)
3. Transport: LPA(14:0/0:0) [Mitochondrial Outer Membrane] => LPA(14:0/0:0) [Endoplasmic Reticulum Membrane]
4. Oleoyl-CoA + LPA(14:0/0:0) => Coenzyme A + PA(14:0/18:1(9Z)); enzyme: 1-acyl-sn-glycerol-3-phosphate acyltransferase (Agpat1)
5. Water + PA(14:0/18:1(9Z)) => DG(14:0/18:1(9Z)/0:0) + Phosphate; enzyme: Phosphatidate phosphatase (wun)
6. Eicosanoyl-CoA + DG(14:0/18:1(9Z)/0:0) => Coenzyme A + TG(14:0/18:1(9Z)/20:0); enzyme: O-acyltransferase (CG8112)

Linked pathways
Glycolysis via Dihydroxyacetone phosphate

Proteins
Putative phosphatidate phosphatase (wun, Q9V576); BcDNA.GH07066 (mino, Q9Y137); O-acyltransferase (CG8112, Q8MYW9); 1-acyl-sn-glycerol-3-phosphate acyltransferase (Agpat1, Q9VYJ4); Glycerol-3-phosphate dehydrogenase [NAD(+)], cytoplasmic (Gpdh, Q9VML0)

Metabolites
Coenzyme A; DG(14:0/18:1(9Z)/0:0); Dihydroxyacetone phosphate; Eicosanoyl-CoA; Glycerol 3-phosphate; Hydrogen Ion; LPA(14:0/0:0); NAD; NADH; Oleoyl-CoA; PA(14:0/18:1(9Z)); Phosphate; TG(14:0/18:1(9Z)/20:0); Tetradecanoyl-CoA; Water

References
PMID 8944226, PMID 21676256, PMID 21985965, PMID 10731132, PMID 12537568, PMID 12537572, PMID 8985246